Cardiolipin Biosynthesis CL(14:0/16:1(9Z)/18:1(11Z)/20:1(13Z)) (PW009196)

Organism: Saccharomyces cerevisiae S288C
Source: YMDB

Reactions of these enzymes among the pathway's metabolites
1. PA(14:0/16:1(9Z)) + Hydrogen Ion + Cytidine triphosphate => Pyrophosphate + CDP-DG(14:0/16:1(9Z)); enzyme: Phosphatidate cytidylyltransferase (CDS1), Phosphatidate cytidylyltransferase, mitochondrial (TAM41)
2. CDP-DG(14:0/16:1(9Z)) + Glycerol 3-phosphate => PGP(14:0/16:1(9Z)) + Hydrogen Ion + Cytidine monophosphate; enzyme: CDP-diacylglycerol--glycerol-3-phosphate 3-phosphatidyltransferase (PGS1)
3. PGP(14:0/16:1(9Z)) + Water => Phosphate + PG(14:0/16:1(9Z)); enzyme: Phosphatidylglycerophosphatase GEP4, mitochondrial (GEP4)
4. PG(14:0/16:1(9Z)) + CDP-DG(18:1(11Z)/20:1(13Z)) => Cytidine monophosphate + Hydrogen Ion + CL(14:0/16:1(9Z)/18:1(11Z)/20:1(13Z)); enzyme: Cardiolipin synthase (CRD1)
5. CL(14:0/16:1(9Z)/18:1(11Z)/20:1(13Z)) => 1-MLCL(0:0/16:0/16:0/16:0); enzyme: Cld1p (N1P9W4)
6. 2-MLCL(16:0/16:0/16:0/0:0) => CL(14:0/16:1(9Z)/18:1(11Z)/20:1(13Z)); enzyme: Taz1p (N1NWI7)

Proteins
Probable 1-acyl-sn-glycerol-3-phosphate acyltransferase (SLC1, YDL052C, P33333); Glycerol-3-phosphate O-acyltransferase 1 (GPT1, YBL011W, P32784); Glycerol-3-phosphate O-acyltransferase 2 (GPT2, YKR067W, P36148); Lysophospholipid acyltransferase (ALE1, YOR175C, Q08548); CDP-diacylglycerol--glycerol-3-phosphate 3-phosphatidyltransferase (PGS1, YCL004W, P25578); Phosphatidate cytidylyltransferase (CDS1, YBR029C, P38221); Cardiolipin synthase (CRD1, YDL142C, Q07560); Lipase 5 (TGL5, YOR081C, Q12043); Lipase 4 (TGL4, YKR089C, P36165); Phosphatidylglycerophosphatase GEP4, mitochondrial (GEP4, YHR100C, P38812); Taz1p (N1NWI7); Cld1p (N1P9W4); Mitochondrial distribution and morphology protein 35 (MDM35, YKL053C-A, O60200); Mitochondrial distribution and morphology protein 10 (MDM10, YAL010C, P18409); Maintenance of mitochondrial morphology protein 1 (MMM1, YLL006W, P41800); Mitochondrial distribution and morphology protein 34 (MDM34, YGL219C, P53083); Phosphatidate cytidylyltransferase, mitochondrial (TAM41, YGR046W, P53230); Protein UPS1, mitochondrial (UPS1, YLR193C, Q05776); Lysophosphatidic acid:oleoyl-CoA acyltransferase 1 (LOA1, YPR139C, Q06508); Mitochondrial distribution and morphology protein 12 (MDM12, YOL009C, Q92328)

Metabolites
Coenzyme A; Glycerol 3-phosphate; Pyrophosphate; LPA(16:0/0:0); Cytidine triphosphate; Palmityl-CoA; Dihydroxyacetone phosphate; Cytidine monophosphate; NADPH; NADP; hexadec-2-enoyl-CoA; palmitoyl-CoA; hydron; water; phosphate; PA(14:0/16:1(9Z)); PA(16:0/16:1(9Z)); CL(14:0/16:1(9Z)/18:1(11Z)/20:1(13Z)); 1-MLCL(0:0/16:0/16:0/16:0); 2-MLCL(16:0/16:0/16:0/0:0); CDP-DG(14:0/16:1(9Z)); CDP-DG(18:1(11Z)/20:1(13Z)); PGP(14:0/16:1(9Z)); PG(14:0/16:1(9Z)); Glycerone phosphate